Cardiolipin Biosynthesis CL(8:0/10:0/i-14:0/17:0) (SMP0228399)

Organism: Homo sapiens
Category: Metabolite Pathway / Metabolic

Description
Cardiolipin (CL) is an important component of the inner mitochondrial membrane where it constitutes about 20% of the total lipid composition. It is essential for the optimal function of numerous enzymes that are involved in mitochondrial energy metabolism (Wikipedia). Cardiolipin biosynthesis occurs mainly in the mitochondria, but there also exists an alternative synthesis route for CDP-diacylglycerol that takes place in the endoplasmic reticulum. This second route may supplement this pathway. All membrane-localized enzymes are coloured dark green in the image. First, dihydroxyacetone phosphate (or glycerone phosphate) from glycolysis is used by the cytosolic enzyme glycerol-3-phosphate dehydrogenase [NAD(+)] to synthesize sn-glycerol 3-phosphate. Second, the mitochondrial outer membrane enzyme glycerol-3-phosphate acyltransferase esterifies an acyl-group to the sn-1 position of sn-glycerol 3-phosphate to form 1-acyl-sn-glycerol 3-phosphate (lysophosphatidic acid or LPA). Third, the enzyme 1-acyl-sn-glycerol-3-phosphate acyltransferase converts LPA into phosphatidic acid (PA or 1,2-diacyl-sn-glycerol 3-phosphate) by esterifying an acyl-group to the sn-2 position of the glycerol backbone. PA is then transferred to the inner mitochondrial membrane to continue cardiolipin synthesis. Fourth, magnesium-dependent phosphatidate cytidylyltransferase catalyzes the conversion of PA into CDP-diacylglycerol. Fifth, CDP-diacylglycerol--glycerol-3-phosphate 3-phosphatidyltransferase synthesizes phosphatidylglycerophosphate (PGP). Sixth, phosphatidylglycerophosphatase and protein-tyrosine phosphatase dephosphorylates PGP to form phosphatidylglycerol (PG). Last, cardiolipin synthase catalyzes the synthesis of cardiolipin by transferring a phosphatidyl group from a second CDP-diacylglycerol to PG. It requires a divalent metal cation cofactor.

Reactions among these elements
1. Dihydroxyacetone phosphate + NADH => Glycerol 3-phosphate + NAD; catalyst: Glycerol-3-phosphate dehydrogenase [NAD(+)], cytoplasmic (GPD1)
2. Octanoyl-CoA + Glycerol 3-phosphate => Coenzyme A + LysoPA(8:0/0:0); catalyst: Glycerol-3-phosphate acyltransferase (GPAM)

Proteins
Glycerol-3-phosphate dehydrogenase [NAD(+)], cytoplasmic (GPD1, P21695); 1-Acyl-sn-glycerol-3-phosphate acyltransferase epsilon (AGPAT5, Q9NUQ2); Phosphatidate cytidylyltransferase 2 (CDS2, O95674); CDP-diacylglycerol--glycerol-3-phosphate 3-phosphatidyltransferase, mitochondrial (PGS1, Q32NB8); Phosphatidylglycerophosphatase and protein-tyrosine phosphatase 1 (PTPMT1, Q8WUK0); Cardiolipin synthase (CRLS1, Q9UJA2); Glycerol-3-phosphate acyltransferase

Genes in the diagram
GPAM

Metabolites
Coenzyme A; Cytidine monophosphate; Cytidine triphosphate; Decanoyl-CoA; Dihydroxyacetone phosphate; Glycerol 3-phosphate; Hydrogen Ion; LysoPA(8:0/0:0); NAD; NADH; Octanoyl-CoA; PA(8:0/10:0); PG(16:0/16:0); Phosphate; Pyrophosphate; Water

References
PMID 16678169, PMID 21173190, PMID 22409430, PMID 18238778, PMID 16460752, PMID 24549054, PMID 7772607, PMID 14702039, PMID 17974005